Respiratory chain in an organism or community that the file does not name
Subsystem of SRR9220600.asm1 (Gibbons-Lab/2021_microbiome_course_data), a genome-scale metabolic model of an organism or community that the file does not name. It holds 3 reactions and 11 genes.
The model file names no subsystems; reactions are grouped by the subsystem or pathway that their identifiers have in BiGG, VMH, KEGG or MetaCyc, so a group may be only a fragment of its pathway.

1. HYDA1
   Hydrogen [extracellular space] + 2 H+ [cytosol] + Menaquinone 6 [cytosol] => 2 H+ [extracellular space] + Menaquinol 6 [cytosol]
   Genes: k141_88_50 and k141_88_52 and k141_88_53
   MetaNetX MNXR100758

2. NADPHQR
   H+ + Menaquinone 6 + NADPH => Menaquinol 6 + NADP+  (cytosol)
   Genes: k141_65_32
   MetaNetX MNXR101890

3. NDH 1 (NDH_1)
   3 H+ [cytosol] + Menaquinone 6 [cytosol] + NADPH [cytosol] => 2 H+ [extracellular space] + Menaquinol 6 [cytosol] + NADP+ [cytosol]
   Genes: k141_68_482 and k141_68_483 and k141_68_484 and k141_68_488 and k141_68_492 and k141_68_493 and k141_68_494
   MetaNetX MNXR101927

Genes: k141_88_50, k141_88_52, k141_88_53, k141_65_32, k141_68_482, k141_68_483, k141_68_484, k141_68_488, k141_68_492, k141_68_493, k141_68_494